Transport, Outer Membrane Porin in an organism or community that the file does not name
Subsystem of SRR9275321.asm1 (Gibbons-Lab/2021_microbiome_course_data), a genome-scale metabolic model of an organism or community that the file does not name. It holds 79 reactions and 2 genes.
The model file names no subsystems; reactions are grouped by the subsystem or pathway that their identifiers have in BiGG, VMH, KEGG or MetaCyc, so a group may be only a fragment of its pathway.

reaction | equation | compartment | EC | gene rule | PMID
(R)-Propane-1,2-diol transport via diffusion (extracellular to periplasm) | (R)-Propane-1,2-diol [extracellular space] <-> (R)-Propane-1,2-diol [periplasm] | several | - | - | -
3AMP transport via diffusion (extracellular to periplasm) | 3 AMP [extracellular space] <-> 3 AMP [periplasm] | several | - | - | -
3CMP transport via diffusion (extracellular to periplasm) | 3 CMP [extracellular space] <-> 3 CMP [periplasm] | several | - | - | -
3GMP transport via diffusion (extracellular to periplasm) | Guanosine 3 phosphate [extracellular space] <-> Guanosine 3 phosphate [periplasm] | several | - | - | -
3UMP transport via diffusion (extracellular to periplasm) | 3 UMP [extracellular space] <-> 3 UMP [periplasm] | several | - | - | -
5-Dehydro-D-gluconate transport via diffusion (extracellular to periplasm) | 5-Dehydro-D-gluconate [extracellular space] <-> 5-Dehydro-D-gluconate [periplasm] | several | - | - | -
4-aminobutyrate transport via diffusion (extracellular to periplasm) | 4-Aminobutanoate [extracellular space] <-> 4-Aminobutanoate [periplasm] | several | - | - | -
N-Acetyl-D-glucosamine transport via diffusion (extracellular to periplasm) | N-Acetyl-D-glucosamine [extracellular space] <-> N-Acetyl-D-glucosamine [periplasm] | several | - | - | -
Adenine transport via diffusion (extracellular to periplasm) | Adenine [extracellular space] <-> Adenine [periplasm] | several | - | - | -
L-alanine transport via diffusion (extracellular to periplasm) | L-Alanine [extracellular space] <-> L-Alanine [periplasm] | several | - | - | -
AMP transport via diffusion (extracellular to periplasm) | AMP [extracellular space] <-> AMP [periplasm] | several | - | - | -
GlcNAc-anhMurNAc transport via diffusion (extracellular to periplasm) | N-Acetyl-D-glucosamine(anhydrous)N-Acetylmuramic acid [extracellular space] <-> N-Acetyl-D-glucosamine(anhydrous)N-Acetylmuramic acid [periplasm] | several | - | - | -
L-arginine transport via diffusion (extracellular to periplasm) | L-Arginine [extracellular space] <-> L-Arginine [periplasm] | several | - | - | -
L-aspartate transport via diffusion (extracellular to periplasm) | L-Aspartate [extracellular space] <-> L-Aspartate [periplasm] | several | - | - | -
Beta-alanine transport via diffusion (extracellular to periplasm) | Beta-Alanine [extracellular space] <-> Beta-Alanine [periplasm] | several | - | - | -
Calcium (Ca+2) transport via diffusion (extracellular to periplasm) | Calcium [extracellular space] <-> Calcium [periplasm] | several | 3.6.3.8 | - | -
Cadmium (Cd+2) transport via diffusion (extracellular to periplasm) | Cadmium [extracellular space] <-> Cadmium [periplasm] | several | - | - | -
Choline transport via diffusion (extracellular to periplasm) | Choline [extracellular space] <-> Choline [periplasm] | several | - | - | -
Chitobiose transport via diffusion (extracellular to periplasm) | N,N'-diacetylchitobiose [extracellular space] <-> N,N'-diacetylchitobiose [periplasm] | several | - | - | -
Cellobiose transport transport via diffusion extracellular to periplasm | Cellobiose [extracellular space] <-> Cellobiose [periplasm] | several | - | - | -
CMP transport via diffusion (extracellular to periplasm) | CMP [extracellular space] <-> CMP [periplasm] | several | - | - | -
Chloramphenicol transport via diffusion (extracellular to periplasm) | Chloramphenicol [extracellular space] <-> Chloramphenicol [periplasm] | several | - | - | -
CO2 transport via diffusion (extracellular to periplasm) | CO2 [extracellular space] <-> CO2 [periplasm] | several | - | none (spontaneous) | -
L-carnitine transport via diffusion (extracellular to periplasm) | L-Carnitine [extracellular space] <-> L-Carnitine [periplasm] | several | - | - | -
D-serine transport via diffusion (extracellular to periplasm) | D-Serine [extracellular space] <-> D-Serine [periplasm] | several | - | - | -
Ethanolamine transport via diffusion (extracellular) | Ethanolamine [extracellular space] <-> Ethanolamine [periplasm] | several | - | - | -
Iron (II) transport via diffusion (extracellular to periplasm) | Fe2+ [extracellular space] <-> Fe2+ [periplasm] | several | - | k141_33_54 | -
D-glucose 1-phosphate transport via diffusion | D-Glucose 1-phosphate [extracellular space] <-> D-Glucose 1-phosphate [periplasm] | several | - | - | -
Glycero-3-phosphocholine transport via diffusion (extracellular to periplasm) | Sn-Glycero-3-phosphocholine [extracellular space] <-> Sn-Glycero-3-phosphocholine [periplasm] | several | - | - | -
Glycero-3-phosphoethanolamine transport via diffusion (extracellular to periplasm) | Sn-Glycero-3-phosphoethanolamine [extracellular space] <-> Sn-Glycero-3-phosphoethanolamine [periplasm] | several | - | - | -
Glycero-3-phospho-1-inositol transport via diffusion (extracellular to periplasm) | Sn-Glycero-3-phospho-1-inositol [extracellular space] <-> Sn-Glycero-3-phospho-1-inositol [periplasm] | several | - | - | -
D-gluconate transport via diffusion (extracellular to periplasm) | D-Gluconate [extracellular space] <-> D-Gluconate [periplasm] | several | - | - | -
L-glutamine transport via diffusion (extracellular to periplasm) | L-Glutamine [extracellular space] <-> L-Glutamine [periplasm] | several | - | - | -
Glycine betaine transport via diffusion (extracellular to periplasm) | Glycine betaine [extracellular space] <-> Glycine betaine [periplasm] | several | - | - | -
Glycerol-2-phosphate transport via diffusion (extracellular to periplasm) | Glycerol 2-phosphate [extracellular space] <-> Glycerol 2-phosphate [periplasm] | several | - | - | -
GMP transport via diffusion (extracellular to periplasm) | GMP [extracellular space] <-> GMP [periplasm] | several | - | - | -
Guanosine transport via diffusion (extracellular to periplasm) | Guanosine [extracellular space] <-> Guanosine [periplasm] | several | - | - | -
H2O transport via diffusion (extracellular to periplasm) | H2O [extracellular space] <-> H2O [periplasm] | several | - | none (spontaneous) | -
L-histidine transport via diffusion (extracellular to periplasm) | L-Histidine [extracellular space] <-> L-Histidine [periplasm] | several | - | - | -
Hexanoate transport via diffusion (extracellular to periplasm) | Hexanoate (n-C6:0) [extracellular space] <-> Hexanoate (n-C6:0) [periplasm] | several | - | - | -
L-idonate transport via diffusion (extracellular to periplasm) | L-Idonate [extracellular space] <-> L-Idonate [periplasm] | several | - | - | -
L-isoleucine transport via diffusion (extracellular to periplasm) | L-Isoleucine [extracellular space] <-> L-Isoleucine [periplasm] | several | - | - | -
L-alanyl-L-glutamate transport via diffusion (extracellular to periplasm) | L-alanine-L-glutamate [extracellular space] <-> L-alanine-L-glutamate [periplasm] | several | - | - | -
L-lysine transport via diffusion (extracellular to periplasm) | L-Lysine [extracellular space] <-> L-Lysine [periplasm] | several | - | - | -
D-mannose transport via diffusion (extracellular to periplasm) | D-Mannose [extracellular space] <-> D-Mannose [periplasm] | several | - | - | -
Methanol transport via diffusion (extracellular to periplasm) | Methanol [extracellular space] <-> Methanol [periplasm] | several | - | none (spontaneous) | -
D-methionine transport via diffusion (extracellular to periplasm) | D-Methionine [extracellular space] <-> D-Methionine [periplasm] | several | - | - | -
L-methionine transport via diffusion (extracellular to periplasm) | L-Methionine [extracellular space] <-> L-Methionine [periplasm] | several | - | - | -
Magnesium (Mg+2) transport via diffusion (extracellular to periplasm) | Magnesium [extracellular space] <-> Magnesium [periplasm] | several | - | - | -
S-methyl-L-methionine transport via diffusion (extracellular to periplasm) | S-Methyl-L-methionine [extracellular space] <-> S-Methyl-L-methionine [periplasm] | several | - | - | -
Ammonia transport via diffusion (extracellular to periplasm) | Ammonium [extracellular space] <-> Ammonium [periplasm] | several | - | none (spontaneous) | -
Nitrite transport via diffusion (extracellular to periplasm) | Nitrite [extracellular space] <-> Nitrite [periplasm] | several | - | - | -
Nitrate transport via diffusion (extracellular to periplasm) | Nitrate [extracellular space] <-> Nitrate [periplasm] | several | - | - | -
Oxygen transport via diffusion (extracellular to periplasm) | O2 [extracellular space] <-> O2 [periplasm] | several | - | none (spontaneous) | -
Ornithine transport via diffusion (extracellular to periplasm) | Ornithine [extracellular space] <-> Ornithine [periplasm] | several | - | - | -
Phenethylacetaldehyde transport via diffusion (extracellular to periplasm) | Phenylacetaldehyde [extracellular space] <-> Phenylacetaldehyde [periplasm] | several | - | - | -
Phenethylamine transport via diffusion (extracellular to periplasm) | Phenethylamine [extracellular space] <-> Phenethylamine [periplasm] | several | - | - | -
Propionate transport via diffusion | Propionate (n-C3:0) [extracellular space] <-> Propionate (n-C3:0) [periplasm] | several | - | - | -
Phosphonate transport via diffusion (extracellular to periplasm) | Phosphonate [extracellular space] <-> Phosphonate [periplasm] | several | - | - | -
L-proline transport via diffusion (extracellular to periplasm) | L-Proline [extracellular space] <-> L-Proline [periplasm] | several | - | - | -
Phospho-L-serine transport via diffusion (extracellular to periplasm) | O-Phospho-L-serine [extracellular space] <-> O-Phospho-L-serine [periplasm] | several | - | - | -
Putrescine transport via diffusion (extracellular to periplasm) | Putrescine [extracellular space] <-> Putrescine [periplasm] | several | - | - | -
Ribose 5-phosphate transport via diffusion (extracellular to periplasm) | Alpha-D-Ribose 5-phosphate [extracellular space] <-> Alpha-D-Ribose 5-phosphate [periplasm] | several | - | - | -
Raffinose transport transport via diffusion extracellular to periplasm | Raffinose [extracellular space] <-> Raffinose [periplasm] | several | - | - | -
Selenate transport via diffusion (extracellular to periplasm) | Selenate [extracellular space] <-> Selenate [periplasm] | several | - | - | -
Shikimate transport via diffusion (extracellular to periplasm) | Shikimate [extracellular space] <-> Shikimate [periplasm] | several | - | - | -
Selenite transport via diffusion (extracellular to periplasm) | Selenite [extracellular space] <-> Selenite [periplasm] | several | - | - | -
Sulfite transport via diffusion (extracellular to periplasm) | Sulfite [extracellular space] <-> Sulfite [periplasm] | several | - | - | -
Sulfate transport via diffusion (extracellular to periplasm) | Sulfate [extracellular space] <-> Sulfate [periplasm] | several | - | - | -
Sucrose transport transport via diffusion (extracellular to periplasm) | Sucrose [extracellular space] <-> Sucrose [periplasm] | several | - | - | -
Sucrose transport via permease | Sucrose [periplasm] -> Sucrose [cytosol] | several | - | k141_34_356 | -
Tetrathionate transport via diffusion extracellular to periplasm | Tetrathionate [extracellular space] <-> Tetrathionate [periplasm] | several | - | - | -
Phospho-L-threonine transport via diffusion (extracellular to periplasm) | L-Threonine O-3-phosphate [extracellular space] <-> L-Threonine O-3-phosphate [periplasm] | several | - | - | -
Trehalose transport via diffusion (extracellular to periplasm) | Trehalose [extracellular space] <-> Trehalose [periplasm] | several | - | - | -
UMP transport via diffusion (extracellular to periplasm) | UMP [extracellular space] <-> UMP [periplasm] | several | - | - | -
Uric acid transport | Urate [extracellular space] <-> Urate [periplasm] | several | - | - | -
Uracil transport via diffusion (extracellular to periplasm) | Uracil [extracellular space] <-> Uracil [periplasm] | several | - | - | -
L-valine transport via diffusion (extracellular to periplasm) | L-Valine [extracellular space] <-> L-Valine [periplasm] | several | - | - | -
D-xylose transport via diffusion (extracellular to periplasm) | D-Xylose [extracellular space] <-> D-Xylose [periplasm] | several | - | - | -